One subsystem of AGORA2 Lactobacillus acidophilus NCFM, a genome-scale metabolic model of Lactobacillus acidophilus NCFM, version 2.01: 5 reactions and 2 genes.
Reactions are grouped by the subsystem they have in other AGORA2 strains.

1. Dimethylallyltranstransferase, EC 2.5.1.1
   Dimethylallyl diphosphate + Isopentenyl diphosphate → Geranyl diphosphate + Diphosphate  (cytoplasm)
   Genes: 272621.20.peg.1277 and 272621.20.peg.1277 and 272621.20.peg.1277 and 272621.20.peg.1277

2. Geranyltranstransferase, EC 2.5.1.10
   Geranyl diphosphate + Isopentenyl diphosphate → Farnesyl diphosphate + Diphosphate  (cytoplasm)
   Genes: 272621.20.peg.1277 and 272621.20.peg.1277 and 272621.20.peg.1277 and 272621.20.peg.1277

3. Farnesyltranstransferase, EC 2.5.1.29
   Farnesyl diphosphate + Isopentenyl diphosphate → 2-trans,6-trans,10-trans-geranylgeranyl diphosphate(3-) + Diphosphate  (cytoplasm)
   Genes: 272621.20.peg.1277 or 272621.20.peg.1277

4. Farnesyltranstransferase (Trans, Trans, Cis-Geranylgeranyl Diphosphate-Generating), EC 2.5.1.-
   Farnesyl diphosphate + Isopentenyl diphosphate → Diphosphate + trans,trans,cis-Geranylgeranyl diphosphate  (cytoplasm)
   Genes: 272621.20.peg.1219

5. (R)-Mevalonate:NADP+ Oxidoreductase (Coa Acylating), EC 1.1.1.34
   CoA + (R)-mevalonate + 2 NADP+ ⇌ 2 H+ + Hydroxymethylglutaryl-CoA + 2 NADPH  (cytoplasm)

Genes: 272621.20.peg.1277, 272621.20.peg.1219

Subsystem: Cholesterol metabolism